cochliobolus_maize_leaf_community (niazchebuet/mazie_CH): Glycerophospholipid metabolism
Organism: an organism or community that the file does not name
134 reactions and 59 genes.
The model file names no subsystems; reactions are grouped by the subsystem or pathway that their identifiers have in BiGG, VMH, KEGG or MetaCyc, so a group may be only a fragment of its pathway.

1. Cdp-diacylglycerol synthetase (phosphatidate cytidylyltransferase ) (r798), EC 2.7.7.41
   CTP + Phosphatidate used for phosphatidylserine => Cdp-diacylglycerol used for phosphatidylserine + Pyrophosphate  (cytosol)
   Genes: 406051

2. Phosphatidylserine synthase (r799), EC 2.7.8.8
   Cdp-diacylglycerol used for phosphatidylserine + L-Serine <=> Phosphatidylserine + CMP  (cytosol)

3. Cdp-diacylglycerol synthetase (phosphatidate cytidylyltransferase ) (r804), EC 2.7.7.41
   CTP + Phosphatidate used for phosphatidylethanolamine => Cdp-diacylglycerol used for phosphatidylethanolamine + Pyrophosphate  (cytosol)
   Genes: 406051

4. Phosphatidylserine synthase (r805), EC 2.7.8.8
   Cdp-diacylglycerol used for phosphatidylethanolamine + L-Serine <=> Phosphatidylserine used for phosphatidylethanolamine + CMP  (cytosol)

5. Phosphatidylserine decarboxylase (r806), EC 4.1.1.65
   Phosphatidylserine used for phosphatidylethanolamine => Phosphatidylethanolamine + CO2  (cytosol)

6. Cdp-diacylglycerol synthetase (phosphatidate cytidylyltransferase ) (r811), EC 2.7.7.41
   CTP + Phosphatidate used for phosphatidylcholine => Cdp-diacylglycerol used for phosphatidylcholine + Pyrophosphate  (cytosol)
   Genes: 406051

7. Phosphatidylserine synthase (r812), EC 2.7.8.8
   Cdp-diacylglycerol used for phosphatidylcholine + L-Serine <=> Phosphatidylserine used for phosphatidylcholine + CMP  (cytosol)

8. Phosphatidylserine decarboxylase (r813), EC 4.1.1.65
   Phosphatidylserine used for phosphatidylcholine => Phosphatidylethanolamine used for phosphatidylcholine + CO2  (cytosol)

9. Methylene-fatty-acyl-phospholipid synthase (r815), EC 2.1.1.71
   Phosphatidyl-N-methylethanolamine + S-Adenosyl-L-methionine => Phosphatidyl-N-dimethylethanolamine + S-Adenosyl-L-homocysteine  (cytosol)

10. Methylene-fatty-acyl-phospholipid synthase (r816), EC 2.1.1.71
   Phosphatidyl-N-dimethylethanolamine + S-Adenosyl-L-methionine => Phosphatidylcholine + S-Adenosyl-L-homocysteine  (cytosol)

11. Cdp-diacylglycerol synthetase (phosphatidate cytidylyltransferase ) (r819), EC 2.7.7.41
   Phosphatidate used for cardiolipin + CTP => Cdp-diacylglycerol used for cardiolipin + Pyrophosphate (mitochondrial)  (mitochondrion)
   Genes: 406051

12. CDP-diacylglycerol-glycerol-3-phosphate 3-phosphatidyltransferase (r820), EC 2.7.8.5
   Cdp-diacylglycerol used for cardiolipin [mitochondrion] + sn-Glycerol 3-phosphate [cytosol] => Phosphatidylglycerophosphate used for cardiolipin biosynthesis [mitochondrion] + CMP [cytosol]

13. Phosphatidylglycerophosphatase (r821), EC 3.1.3.27
   Phosphatidylglycerophosphate used for cardiolipin biosynthesis [mitochondrion] + H2O [cytosol] => Phosphatidylglycerol [mitochondrion] + Orthophosphate [cytosol]

14. Phosphatidylinositol synthase (r828), EC 2.7.8.11
   CDP-diacylglycerol + myo-Inositol <=> 1-Phosphatidyl-D-myo-inositol + CMP  (cytosol)

15. Phosphatidate phosphatase (r886), EC 3.1.3.4
   H2O + 1,2-diacyl-sn-glycerol 3-phosphate (for Sterolesters) => 1,2-diacyl-sn-glycerol (for Sterolesters) + Orthophosphate  (cytosol)

16. Phosphatidate phosphatase (r956), EC 3.1.3.4
   H2O + Monoacylglycerol-3-Phosphate => Monoacylglycerol + 2 Intracellular protons + Orthophosphate  (cytosol)

17. Phosphatidate phosphatase (r892), EC 3.1.3.4
   Phosphatidic acid + H2O => Diacylglycerol + Orthophosphate  (cytosol)

18. ATP sulfurylase (r900), EC 2.7.7.4
   Sulfate + ATP => Adenylyl sulfate + Pyrophosphate  (cytosol)
   Genes: 46860

19. sn-Glycero-3-phosphocholine glycerophosphohydrolase (R01030[c])
   L-1-Glycero-Phosphorylcholine + H2O <=> Glycerol-3P + Choline  (cytosol)
   Genes: GRMZM2G153274

20. sn-Glycero-3-phosphoethanolamine glycerophosphohydrolase (R01470[c])
   Sn-Glycero-3-Phosphoethanolamine + H2O <=> Ethanol-Amine + Glycerol-3P  (cytosol)
   Genes: NP_001150176

21. acyl-CoA sn-glycerol-3-phosphate 2-O-acyltransferase (R06872[c])
   Acyl-CoA + Glycerol-3P => 2-Acyl-Sn-Glycerol 3-Phosphate + CoA  (cytosol)
   Genes: GRMZM2G075145

22. Phosphoethanolamine phosphohydrolase (R06870[c])
   H2O + Ethanolamine Phosphate <=> Orthophosphate + Ethanol-Amine  (cytosol)
   Genes: GRMZM2G035134

23. L-1-phosphatidylethanolamine L-serine phosphatidyltransferase (R07376[c])
   L-Serine + L-1-Phosphatidyl-Ethanolamine <=> L-1-Phosphatidyl-Serine + Ethanol-Amine  (cytosol)

24. ATP choline phosphotransferase (R01021[c])
   Choline + ATP => Choline Phosphate + ADP  (cytosol)
   Genes: GRMZM2G032143 or GRMZM2G087146 or GRMZM2G032143 or GRMZM2G014303 or GRMZM2G032143 or GRMZM2G111319 or GRMZM2G032143 or GRMZM2G425249 or GRMZM2G087146 or GRMZM2G014303 or GRMZM2G087146 or GRMZM2G111319 or GRMZM2G087146 or GRMZM2G425249 or GRMZM2G014303 or GRMZM2G111319 or GRMZM2G014303 or GRMZM2G425249 or GRMZM2G111319 or GRMZM2G425249 or GRMZM2G014303

25. Phosphatidylcholine cholinephosphohydrolase (R01312_mod[c])
   H2O + Phosphatidylcholine <=> Diacylglycerol + Choline Phosphate  (cytosol)
   Genes: GRMZM2G139041

26. CDPethanolamine 1,2-diacylglycerol ethanolaminephosphotransferase (R02057_mod[c])
   CDP-Ethanolamine + Diacylglycerol => CMP + L-1-Phosphatidyl-Ethanolamine  (cytosol)
   Genes: GRMZM2G466281

27. Phosphatidylethanolamine phosphatidohydrolase (R02051[c])
   L-1-Phosphatidyl-Ethanolamine + H2O => Ethanol-Amine + L-Phosphatidate  (cytosol)
   Genes: GRMZM2G159125 or GRMZM2G133943 or GRMZM2G159125 or GRMZM2G066485 or GRMZM2G159125 or GRMZM2G061969 or GRMZM2G133943 or GRMZM2G066485 or GRMZM2G133943 or GRMZM2G061969 or GRMZM2G066485 or GRMZM2G061969

28. CTP choline-phosphate cytidylyltransferase (R01890[c])
   CTP + Choline Phosphate => CDP-Choline + Diphosphate  (cytosol)
   Genes: GRMZM2G085926

29. Phosphocholine phosphohydrolase (R06871[c])
   H2O + Choline Phosphate => Orthophosphate + Choline  (cytosol)
   Genes: GRMZM2G035134

30. sn-Glycero-3-phosphocholine glycerophosphohydrolase (R01030[m])
   L-1-Glycero-Phosphorylcholine + H2O <=> Glycerol-3P + Choline  (mitochondrion)
   Genes: GRMZM2G153274

31. sn-Glycero-3-phosphoethanolamine glycerophosphohydrolase (R01470[m])
   Sn-Glycero-3-Phosphoethanolamine + H2O <=> Ethanol-Amine + Glycerol-3P  (mitochondrion)
   Genes: NP_001150176

32. acyl-CoA sn-glycerol-3-phosphate 2-O-acyltransferase (R06872[m])
   Acyl-CoA + Glycerol-3P => 2-Acyl-Sn-Glycerol 3-Phosphate + CoA  (mitochondrion)
   Genes: GRMZM2G075145

33. L-1-phosphatidylethanolamine L-serine phosphatidyltransferase (R07376[m])
   L-Serine + L-1-Phosphatidyl-Ethanolamine <=> L-1-Phosphatidyl-Serine + Ethanol-Amine  (mitochondrion)

34. sn-Glycero-3-phosphocholine glycerophosphohydrolase (R01030[p])
   L-1-Glycero-Phosphorylcholine + H2O <=> Glycerol-3P + Choline  (compartment p)
   Genes: GRMZM2G153274

35. sn-Glycerol-3-phosphate NADP+ 2-oxidoreductase (R00844[p])
   NADP + Glycerol-3P <=> Dihydroxy-Acetone-Phosphate + H+ + NADPH  (compartment p)

36. sn-Glycerol-3-phosphate oxygen 2-oxidoreductase (R00846[p])
   Oxygen + Glycerol-3P <=> Hydrogen Peroxide + Dihydroxy-Acetone-Phosphate  (compartment p)
   Genes: GRMZM2G324738

37. sn-Glycero-3-phosphoethanolamine glycerophosphohydrolase (R01470[p])
   Sn-Glycero-3-Phosphoethanolamine + H2O <=> Ethanol-Amine + Glycerol-3P  (compartment p)
   Genes: NP_001150176

38. CDP-diacylglycerol sn-glycerol-3-phosphate 3-phosphatidyltransferase (R01801[p])
   Glycerol-3P + CDP-2-3-4-Saturated-Diacylglycerols => L-1-Phosphatidyl-Glycerol-P + CMP  (compartment p)
   Genes: GRMZM2G124313 or GRMZM2G109967

39. Phosphatidylglycerol cholinephosphohydrolase (R02027_mod[p])
   Diacylglycerol + Glycerol-3P => Phosphatidylglycerol + H2O  (compartment p)
   Genes: GRMZM2G139041

40. Phosphatidylglycerophosphate phosphohydrolase (R02029[p])
   Orthophosphate + Phosphatidylglycerol => H2O + L-1-Phosphatidyl-Glycerol-P  (compartment p)

41. acyl-CoA sn-glycerol-3-phosphate 2-O-acyltransferase (R06872[p])
   Glycerol-3P + Acyl-CoA => 2-Acyl-Sn-Glycerol 3-Phosphate + CoA  (compartment p)
   Genes: GRMZM2G075145

42. L-1-phosphatidylethanolamine L-serine phosphatidyltransferase (R07376[p])
   L-Serine + L-1-Phosphatidyl-Ethanolamine <=> Ethanol-Amine + L-1-Phosphatidyl-Serine  (compartment p)

43. ATP choline phosphotransferase (R01021[p])
   Choline + ATP => Choline Phosphate + ADP  (compartment p)
   Genes: GRMZM2G032143 or GRMZM2G087146 or GRMZM2G032143 or GRMZM2G014303 or GRMZM2G032143 or GRMZM2G111319 or GRMZM2G032143 or GRMZM2G425249 or GRMZM2G087146 or GRMZM2G014303 or GRMZM2G087146 or GRMZM2G111319 or GRMZM2G087146 or GRMZM2G425249 or GRMZM2G014303 or GRMZM2G111319 or GRMZM2G014303 or GRMZM2G425249 or GRMZM2G111319 or GRMZM2G425249 or GRMZM2G014303

44. Phosphatidylcholine cholinephosphohydrolase (R01312_mod[p])
   Diacylglycerol + Choline Phosphate => H2O + Phosphatidylcholine  (compartment p)
   Genes: GRMZM2G139041

45. Phosphatidylcholine phosphatidohydrolase (R01310[p])
   Phosphatidylcholine + H2O => L-Phosphatidate + Choline  (compartment p)
   Genes: GRMZM2G159125 or GRMZM2G133943 or GRMZM2G066485 or GRMZM2G061969 or GRMZM2G140811 or GRMZM2G108912 or GRMZM2G442551 or GRMZM2G019029 or GRMZM2G343588 or GRMZM2G158008 or GRMZM2G043340 or GRMZM2G438378 or GRMZM5G865943 or PLD1 or GRMZM2G145944 or GRMZM2G312438 or GRMZM2G179792

46. CTP phosphatidate cytidyltransferase (R01799[p])
   CTP + L-Phosphatidate => CDP-2-3-4-Saturated-Diacylglycerols + Diphosphate  (compartment p)
   Genes: GRMZM2G048006 or GRMZM2G062416

47. CDP-choline 1,2-diacyl-sn-glycerol cholinephosphotransferase (R01321_mod[p])
   CDP-Choline + Diacylglycerol <=> CMP + Phosphatidylcholine  (compartment p)
   Genes: GRMZM2G466281

48. sn-Glycero-3-phosphocholine glycerophosphohydrolase (R01030[x])
   L-1-Glycero-Phosphorylcholine + H2O <=> Glycerol-3P + Choline  (compartment x)
   Genes: GRMZM2G153274

49. sn-Glycero-3-phosphoethanolamine glycerophosphohydrolase (R01470[x])
   Sn-Glycero-3-Phosphoethanolamine + H2O <=> Ethanol-Amine + Glycerol-3P  (compartment x)
   Genes: NP_001150176

50. acyl-CoA sn-glycerol-3-phosphate 2-O-acyltransferase (R06872[x])
   Acyl-CoA + Glycerol-3P => 2-Acyl-Sn-Glycerol 3-Phosphate + CoA  (compartment x)
   Genes: GRMZM2G075145

51. L-1-phosphatidylethanolamine L-serine phosphatidyltransferase (R07376[x])
   L-Serine + L-1-Phosphatidyl-Ethanolamine <=> L-1-Phosphatidyl-Serine + Ethanol-Amine  (compartment x)

52. sn-Glycero-3-phosphocholine glycerophosphohydrolase (R01030[d])
   L-1-Glycero-Phosphorylcholine + H2O <=> Glycerol-3P + Choline  (d)
   Genes: GRMZM2G153274

53. sn-Glycerol-3-phosphate oxygen 2-oxidoreductase (R00846[d])
   Oxygen + Glycerol-3P <=> Hydrogen Peroxide + Dihydroxy-Acetone-Phosphate  (d)
   Genes: GRMZM2G324738

54. sn-Glycero-3-phosphoethanolamine glycerophosphohydrolase (R01470[d])
   Sn-Glycero-3-Phosphoethanolamine + H2O <=> Ethanol-Amine + Glycerol-3P  (d)
   Genes: NP_001150176

55. CDP-diacylglycerol sn-glycerol-3-phosphate 3-phosphatidyltransferase (R01801[d])
   Glycerol-3P + CDP-2-3-4-Saturated-Diacylglycerols => CMP + L-1-Phosphatidyl-Glycerol-P  (d)
   Genes: GRMZM2G124313 or GRMZM2G109967

56. acyl-CoA sn-glycerol-3-phosphate 2-O-acyltransferase (R06872[d])
   Acyl-CoA + Glycerol-3P => 2-Acyl-Sn-Glycerol 3-Phosphate + CoA  (d)
   Genes: GRMZM2G075145

57. ATP ethanolamine O-phosphotransferase (R01468[d])
   ATP + Ethanol-Amine => Ethanolamine Phosphate + ADP  (d)
   Genes: GRMZM2G087146

58. CTP ethanolamine-phosphate cytidylyltransferase (R02038[d])
   CTP + Ethanolamine Phosphate => Diphosphate + CDP-Ethanolamine  (d)
   Genes: GRMZM2G103281

59. CDPethanolamine 1,2-diacylglycerol ethanolaminephosphotransferase (R02057_mod[d])
   Diacylglycerol + CDP-Ethanolamine => CMP + L-1-Phosphatidyl-Ethanolamine  (d)
   Genes: GRMZM2G466281

60. Phosphatidylethanolamine phosphatidohydrolase (R02051[d])
   H2O + L-1-Phosphatidyl-Ethanolamine => Ethanol-Amine + L-Phosphatidate  (d)
   Genes: GRMZM2G159125 or GRMZM2G133943 or GRMZM2G159125 or GRMZM2G066485 or GRMZM2G159125 or GRMZM2G061969 or GRMZM2G133943 or GRMZM2G066485 or GRMZM2G133943 or GRMZM2G061969 or GRMZM2G066485 or GRMZM2G061969

61. Phosphoethanolamine phosphohydrolase (R06870[d])
   Orthophosphate + Ethanol-Amine => H2O + Ethanolamine Phosphate  (d)
   Genes: GRMZM2G035134

62. L-1-phosphatidylethanolamine L-serine phosphatidyltransferase (R07376[d])
   L-Serine + L-1-Phosphatidyl-Ethanolamine <=> L-1-Phosphatidyl-Serine + Ethanol-Amine  (d)

63. ATP choline phosphotransferase (R01021[d])
   Choline + ATP => ADP + Choline Phosphate  (d)
   Genes: GRMZM2G032143 or GRMZM2G087146 or GRMZM2G032143 or GRMZM2G014303 or GRMZM2G032143 or GRMZM2G111319 or GRMZM2G032143 or GRMZM2G425249 or GRMZM2G087146 or GRMZM2G014303 or GRMZM2G087146 or GRMZM2G111319 or GRMZM2G087146 or GRMZM2G425249 or GRMZM2G014303 or GRMZM2G111319 or GRMZM2G014303 or GRMZM2G425249 or GRMZM2G111319 or GRMZM2G425249 or GRMZM2G014303

64. Phosphatidylcholine cholinephosphohydrolase (R01312_mod[d])
   H2O + Phosphatidylcholine <=> Diacylglycerol + Choline Phosphate  (d)
   Genes: GRMZM2G139041

65. CTP choline-phosphate cytidylyltransferase (R01890[d])
   CTP + Choline Phosphate => Diphosphate + CDP-Choline  (d)
   Genes: GRMZM2G085926

66. Phosphocholine phosphohydrolase (R06871[d])
   H2O + Choline Phosphate => Orthophosphate + Choline  (d)
   Genes: GRMZM2G035134

67. sn-Glycero-3-phosphocholine glycerophosphohydrolase (R01030[n])
   L-1-Glycero-Phosphorylcholine + H2O <=> Choline + Glycerol-3P  (nucleus)
   Genes: GRMZM2G153274

68. sn-Glycero-3-phosphoethanolamine glycerophosphohydrolase (R01470[n])
   Sn-Glycero-3-Phosphoethanolamine + H2O <=> Ethanol-Amine + Glycerol-3P  (nucleus)
   Genes: NP_001150176

69. acyl-CoA sn-glycerol-3-phosphate 2-O-acyltransferase (R06872[n])
   Glycerol-3P + Acyl-CoA => 2-Acyl-Sn-Glycerol 3-Phosphate + CoA  (nucleus)
   Genes: GRMZM2G075145

70. L-1-phosphatidylethanolamine L-serine phosphatidyltransferase (R07376[n])
   L-Serine + L-1-Phosphatidyl-Ethanolamine <=> L-1-Phosphatidyl-Serine + Ethanol-Amine  (nucleus)

71. sn-Glycero-3-phosphocholine glycerophosphohydrolase (R01030[q])
   L-1-Glycero-Phosphorylcholine + H2O <=> Glycerol-3P + Choline  (q)
   Genes: GRMZM2G153274

72. sn-Glycerol-3-phosphate NADP+ 2-oxidoreductase (R00844[q])
   NADP + Glycerol-3P <=> Dihydroxy-Acetone-Phosphate + H+ + NADPH  (q)

73. sn-Glycerol-3-phosphate oxygen 2-oxidoreductase (R00846[q])
   Oxygen + Glycerol-3P <=> Hydrogen Peroxide + Dihydroxy-Acetone-Phosphate  (q)
   Genes: GRMZM2G324738

74. sn-Glycero-3-phosphoethanolamine glycerophosphohydrolase (R01470[q])
   Sn-Glycero-3-Phosphoethanolamine + H2O <=> Ethanol-Amine + Glycerol-3P  (q)
   Genes: NP_001150176

75. CDP-diacylglycerol sn-glycerol-3-phosphate 3-phosphatidyltransferase (R01801[q])
   Glycerol-3P + CDP-2-3-4-Saturated-Diacylglycerols => L-1-Phosphatidyl-Glycerol-P + CMP  (q)
   Genes: GRMZM2G124313 or GRMZM2G109967

76. Phosphatidylglycerophosphate phosphohydrolase (R02029[q])
   H2O + L-1-Phosphatidyl-Glycerol-P <=> Orthophosphate + Phosphatidylglycerol  (q)

77. Phosphatidylglycerol cholinephosphohydrolase (R02027_mod[q])
   Phosphatidylglycerol + H2O <=> Diacylglycerol + Glycerol-3P  (q)
   Genes: GRMZM2G139041

78. acyl-CoA sn-glycerol-3-phosphate 2-O-acyltransferase (R06872[q])
   Glycerol-3P + Acyl-CoA => 2-Acyl-Sn-Glycerol 3-Phosphate + CoA  (q)
   Genes: GRMZM2G075145

79. Phosphatidylcholine cholinephosphohydrolase (R01312_mod[q])
   H2O + Phosphatidylcholine <=> Diacylglycerol + Choline Phosphate  (q)
   Genes: GRMZM2G139041

80. CDPethanolamine 1,2-diacylglycerol ethanolaminephosphotransferase (R02057_mod[q])
   CDP-Ethanolamine + Diacylglycerol => CMP + L-1-Phosphatidyl-Ethanolamine  (q)
   Genes: GRMZM2G466281

81. Phosphatidylethanolamine phosphatidohydrolase (R02051[q])
   L-1-Phosphatidyl-Ethanolamine + H2O => L-Phosphatidate + Ethanol-Amine  (q)
   Genes: GRMZM2G159125 or GRMZM2G133943 or GRMZM2G159125 or GRMZM2G066485 or GRMZM2G159125 or GRMZM2G061969 or GRMZM2G133943 or GRMZM2G066485 or GRMZM2G133943 or GRMZM2G061969 or GRMZM2G066485 or GRMZM2G061969

82. L-1-phosphatidylethanolamine L-serine phosphatidyltransferase (R07376[q])
   L-Serine + L-1-Phosphatidyl-Ethanolamine <=> Ethanol-Amine + L-1-Phosphatidyl-Serine  (q)

83. CTP phosphatidate cytidyltransferase (R01799[q])
   CTP + L-Phosphatidate => CDP-2-3-4-Saturated-Diacylglycerols + Diphosphate  (q)
   Genes: GRMZM2G048006 or GRMZM2G062416

84. Phsophatidyl-L-serine carboxy-lyase (R02055[q])
   CO2 + L-1-Phosphatidyl-Ethanolamine => H+ + L-1-Phosphatidyl-Serine  (q)
   Genes: GRMZM2G133885 or GRMZM2G001814

85. CTP choline-phosphate cytidylyltransferase (R01890[q])
   CTP + Choline Phosphate => Diphosphate + CDP-Choline  (q)
   Genes: GRMZM2G085926

86. ATP choline phosphotransferase (R01021[q])
   Choline + ATP => Choline Phosphate + ADP  (q)
   Genes: GRMZM2G032143 or GRMZM2G087146 or GRMZM2G032143 or GRMZM2G014303 or GRMZM2G032143 or GRMZM2G111319 or GRMZM2G032143 or GRMZM2G425249 or GRMZM2G087146 or GRMZM2G014303 or GRMZM2G087146 or GRMZM2G111319 or GRMZM2G087146 or GRMZM2G425249 or GRMZM2G014303 or GRMZM2G111319 or GRMZM2G014303 or GRMZM2G425249 or GRMZM2G111319 or GRMZM2G425249 or GRMZM2G014303

87. sn-Glycero-3-phosphocholine glycerophosphohydrolase (R01030[s])
   L-1-Glycero-Phosphorylcholine + H2O <=> Choline + Glycerol-3P  (compartment s)
   Genes: GRMZM2G153274

88. sn-Glycero-3-phosphoethanolamine glycerophosphohydrolase (R01470[s])
   Sn-Glycero-3-Phosphoethanolamine + H2O <=> Ethanol-Amine + Glycerol-3P  (compartment s)
   Genes: NP_001150176

89. acyl-CoA sn-glycerol-3-phosphate 2-O-acyltransferase (R06872[s])
   Glycerol-3P + Acyl-CoA => 2-Acyl-Sn-Glycerol 3-Phosphate + CoA  (compartment s)
   Genes: GRMZM2G075145

90. L-1-phosphatidylethanolamine L-serine phosphatidyltransferase (R07376[s])
   L-Serine + L-1-Phosphatidyl-Ethanolamine <=> L-1-Phosphatidyl-Serine + Ethanol-Amine  (compartment s)

91. Phosphatidylcholine phosphatidohydrolase (R01310[r])
   Phosphatidylcholine + H2O => Choline + L-Phosphatidate  (endoplasmic reticulum)
   Genes: GRMZM2G159125 or GRMZM2G133943 or GRMZM2G066485 or GRMZM2G061969 or GRMZM2G140811 or GRMZM2G108912 or GRMZM2G442551 or GRMZM2G019029 or GRMZM2G343588 or GRMZM2G158008 or GRMZM2G043340 or GRMZM2G438378 or GRMZM5G865943 or PLD1 or GRMZM2G145944 or GRMZM2G312438 or GRMZM2G179792

92. Phosphatidylcholine phosphatidohydrolase (R01310[q])
   Phosphatidylcholine + H2O => L-Phosphatidate + Choline  (q)
   Genes: GRMZM2G159125 or GRMZM2G133943 or GRMZM2G066485 or GRMZM2G061969 or GRMZM2G140811 or GRMZM2G108912 or GRMZM2G442551 or GRMZM2G019029 or GRMZM2G343588 or GRMZM2G158008 or GRMZM2G043340 or GRMZM2G438378 or GRMZM5G865943 or PLD1 or GRMZM2G145944 or GRMZM2G312438 or GRMZM2G179792

93. Phosphatidylcholine phosphatidohydrolase (R01310[s])
   Phosphatidylcholine + H2O => L-Phosphatidate + Choline  (compartment s)
   Genes: GRMZM2G159125 or GRMZM2G133943 or GRMZM2G066485 or GRMZM2G061969 or GRMZM2G140811 or GRMZM2G108912 or GRMZM2G442551 or GRMZM2G019029 or GRMZM2G343588 or GRMZM2G158008 or GRMZM2G043340 or GRMZM2G438378 or GRMZM5G865943 or PLD1 or GRMZM2G145944 or GRMZM2G312438 or GRMZM2G179792

94. Phosphatidylcholine cholinephosphohydrolase (R01312_mod[s])
   H2O + Phosphatidylcholine <=> Choline Phosphate + Diacylglycerol  (compartment s)
   Genes: GRMZM2G139041

95. CDPethanolamine 1,2-diacylglycerol ethanolaminephosphotransferase (R02057_mod[s])
   CDP-Ethanolamine + Diacylglycerol => CMP + L-1-Phosphatidyl-Ethanolamine  (compartment s)
   Genes: GRMZM2G466281

96. Phosphatidylethanolamine phosphatidohydrolase (R02051[s])
   L-1-Phosphatidyl-Ethanolamine + H2O => L-Phosphatidate + Ethanol-Amine  (compartment s)
   Genes: GRMZM2G159125 or GRMZM2G133943 or GRMZM2G159125 or GRMZM2G066485 or GRMZM2G159125 or GRMZM2G061969 or GRMZM2G133943 or GRMZM2G066485 or GRMZM2G133943 or GRMZM2G061969 or GRMZM2G066485 or GRMZM2G061969

97. Acyl-CoA 1-acyl-sn-glycero-3-phosphocholine O-acyltransferase (R01318[m])
   Acyl-CoA + 1-Acyl-Sn-Glycero-3-Phosphocholine => CoA + Phosphatidylcholine  (mitochondrion)
   Genes: GRMZM2G096010

98. Phosphatidylcholine phosphatidohydrolase (R01310[m])
   Phosphatidylcholine + H2O => L-Phosphatidate + Choline  (mitochondrion)
   Genes: GRMZM2G159125 or GRMZM2G133943 or GRMZM2G066485 or GRMZM2G061969 or GRMZM2G140811 or GRMZM2G108912 or GRMZM2G442551 or GRMZM2G019029 or GRMZM2G343588 or GRMZM2G158008 or GRMZM2G043340 or GRMZM2G438378 or GRMZM5G865943 or PLD1 or GRMZM2G145944 or GRMZM2G312438 or GRMZM2G179792

99. Acyl-CoA 1-acyl-sn-glycero-3-phosphocholine O-acyltransferase (R01318[x])
   Acyl-CoA + 1-Acyl-Sn-Glycero-3-Phosphocholine => CoA + Phosphatidylcholine  (compartment x)
   Genes: GRMZM2G096010

100. Phosphatidylcholine phosphatidohydrolase (R01310[x])
   Phosphatidylcholine + H2O => L-Phosphatidate + Choline  (compartment x)
   Genes: GRMZM2G159125 or GRMZM2G133943 or GRMZM2G066485 or GRMZM2G061969 or GRMZM2G140811 or GRMZM2G108912 or GRMZM2G442551 or GRMZM2G019029 or GRMZM2G343588 or GRMZM2G158008 or GRMZM2G043340 or GRMZM2G438378 or GRMZM5G865943 or PLD1 or GRMZM2G145944 or GRMZM2G312438 or GRMZM2G179792

101. Acyl-CoA 1-acyl-sn-glycero-3-phosphocholine O-acyltransferase (R01318[n])
   Acyl-CoA + 1-Acyl-Sn-Glycero-3-Phosphocholine => CoA + Phosphatidylcholine  (nucleus)
   Genes: GRMZM2G096010

102. Phosphatidylcholine phosphatidohydrolase (R01310[n])
   Phosphatidylcholine + H2O => L-Phosphatidate + Choline  (nucleus)
   Genes: GRMZM2G159125 or GRMZM2G133943 or GRMZM2G066485 or GRMZM2G061969 or GRMZM2G140811 or GRMZM2G108912 or GRMZM2G442551 or GRMZM2G019029 or GRMZM2G343588 or GRMZM2G158008 or GRMZM2G043340 or GRMZM2G438378 or GRMZM5G865943 or PLD1 or GRMZM2G145944 or GRMZM2G312438 or GRMZM2G179792

103. Acyl-CoA 2-acyl-sn-glycero-3-phosphocholine O-acyltransferase (R01319[c])
   Acyl-CoA + 2-Acyl-Sn-Glycero-3-Phosphocholine <=> CoA + Phosphatidylcholine  (cytosol)

104. Phosphatidylcholine phosphatidohydrolase (R01310[c])
   H2O + Phosphatidylcholine => L-Phosphatidate + Choline  (cytosol)
   Genes: GRMZM2G159125 or GRMZM2G133943 or GRMZM2G066485 or GRMZM2G061969 or GRMZM2G140811 or GRMZM2G108912 or GRMZM2G442551 or GRMZM2G019029 or GRMZM2G343588 or GRMZM2G158008 or GRMZM2G043340 or GRMZM2G438378 or GRMZM5G865943 or PLD1 or GRMZM2G145944 or GRMZM2G312438 or GRMZM2G179792

105. Phosphatidylcholine sterol O-acyltransferase (R02114[c])
   Phosphatidylcholine + Sterol <=> Steryl Ester + 1-Acyl-Sn-Glycero-3-Phosphocholine  (cytosol)
   Genes: GRMZM2G152895 or GRMZM2G088291 or GRMZM2G152895 or GRMZM2G095763 or GRMZM2G152895 or AC234154.1_FGP008 or GRMZM2G152895 or GRMZM2G376595 or GRMZM2G152895 or GRMZM2G035256 or GRMZM2G152895 or GRMZM2G034534 or GRMZM2G152895 or GRMZM2G007157 or GRMZM2G152895 or GRMZM2G042677 or GRMZM2G152895 or GRMZM2G041369 or GRMZM2G152895 or GRMZM2G044472 or GRMZM2G152895 or GRMZM2G352855 or GRMZM2G152895 or GRMZM2G061885 or GRMZM2G152895 or GRMZM2G058630 or GRMZM2G152895 or GRMZM2G082633 or GRMZM2G088291 or GRMZM2G095763 or GRMZM2G088291 or AC234154.1_FGP008 or GRMZM2G088291 or GRMZM2G376595 or GRMZM2G088291 or GRMZM2G035256 or GRMZM2G088291 or GRMZM2G034534 or GRMZM2G088291 or GRMZM2G007157 or GRMZM2G088291 or GRMZM2G042677 or GRMZM2G088291 or GRMZM2G041369 or GRMZM2G088291 or GRMZM2G044472 or GRMZM2G088291 or GRMZM2G352855 or GRMZM2G088291 or GRMZM2G061885 or GRMZM2G088291 or GRMZM2G058630 or GRMZM2G088291 or GRMZM2G082633 or GRMZM2G095763 or AC234154.1_FGP008 or GRMZM2G095763 or GRMZM2G376595 or GRMZM2G095763 or GRMZM2G035256 or GRMZM2G095763 or GRMZM2G034534 or GRMZM2G095763 or GRMZM2G007157 or GRMZM2G095763 or GRMZM2G042677 or GRMZM2G095763 or GRMZM2G041369 or GRMZM2G095763 or GRMZM2G044472 or GRMZM2G095763 or GRMZM2G352855 or GRMZM2G095763 or GRMZM2G061885 or GRMZM2G095763 or GRMZM2G058630 or GRMZM2G095763 or GRMZM2G082633 or AC234154.1_FGP008 or GRMZM2G376595 or AC234154.1_FGP008 or GRMZM2G035256 or AC234154.1_FGP008 or GRMZM2G034534 or AC234154.1_FGP008 or GRMZM2G007157 or AC234154.1_FGP008 or GRMZM2G042677 or AC234154.1_FGP008 or GRMZM2G041369 or AC234154.1_FGP008 or GRMZM2G044472 or AC234154.1_FGP008 or GRMZM2G352855 or AC234154.1_FGP008 or GRMZM2G061885 or AC234154.1_FGP008 or GRMZM2G058630 or AC234154.1_FGP008 or GRMZM2G082633 or GRMZM2G376595 or GRMZM2G035256 or GRMZM2G376595 or GRMZM2G034534 or GRMZM2G376595 or GRMZM2G007157 or GRMZM2G376595 or GRMZM2G042677 or GRMZM2G376595 or GRMZM2G041369 or GRMZM2G376595 or GRMZM2G044472 or GRMZM2G376595 or GRMZM2G352855 or GRMZM2G376595 or GRMZM2G061885 or GRMZM2G376595 or GRMZM2G058630 or GRMZM2G376595 or GRMZM2G082633 or GRMZM2G035256 or GRMZM2G034534 or GRMZM2G035256 or GRMZM2G007157 or GRMZM2G035256 or GRMZM2G042677 or GRMZM2G035256 or GRMZM2G041369 or GRMZM2G035256 or GRMZM2G044472 or GRMZM2G035256 or GRMZM2G352855 or GRMZM2G035256 or GRMZM2G061885 or GRMZM2G035256 or GRMZM2G058630 or GRMZM2G035256 or GRMZM2G082633 or GRMZM2G034534 or GRMZM2G007157 or GRMZM2G034534 or GRMZM2G042677 or GRMZM2G034534 or GRMZM2G041369 or GRMZM2G034534 or GRMZM2G044472 or GRMZM2G034534 or GRMZM2G352855 or GRMZM2G034534 or GRMZM2G061885 or GRMZM2G034534 or GRMZM2G058630 or GRMZM2G034534 or GRMZM2G082633 or GRMZM2G007157 or GRMZM2G042677 or GRMZM2G007157 or GRMZM2G041369 or GRMZM2G007157 or GRMZM2G044472 or GRMZM2G007157 or GRMZM2G352855 or GRMZM2G007157 or GRMZM2G061885 or GRMZM2G007157 or GRMZM2G058630 or GRMZM2G007157 or GRMZM2G082633 or GRMZM2G042677 or GRMZM2G041369 or GRMZM2G042677 or GRMZM2G044472 or GRMZM2G042677 or GRMZM2G352855 or GRMZM2G042677 or GRMZM2G061885 or GRMZM2G042677 or GRMZM2G058630 or GRMZM2G042677 or GRMZM2G082633 or GRMZM2G041369 or GRMZM2G044472 or GRMZM2G041369 or GRMZM2G352855 or GRMZM2G041369 or GRMZM2G061885 or GRMZM2G041369 or GRMZM2G058630 or GRMZM2G041369 or GRMZM2G082633 or GRMZM2G044472 or GRMZM2G352855 or GRMZM2G044472 or GRMZM2G061885 or GRMZM2G044472 or GRMZM2G058630 or GRMZM2G044472 or GRMZM2G082633 or GRMZM2G352855 or GRMZM2G061885 or GRMZM2G352855 or GRMZM2G058630 or GRMZM2G352855 or GRMZM2G082633 or GRMZM2G061885 or GRMZM2G058630 or GRMZM2G061885 or GRMZM2G082633 or GRMZM2G058630 or GRMZM2G082633

106. Acyl-CoA 1-acyl-sn-glycero-3-phosphocholine O-acyltransferase (R01318[c])
   Acyl-CoA + 1-Acyl-Sn-Glycero-3-Phosphocholine => CoA + Phosphatidylcholine  (cytosol)
   Genes: GRMZM2G096010

107. Acyl-CoA 2-acyl-sn-glycero-3-phosphocholine O-acyltransferase (R01319[d])
   2-Acyl-Sn-Glycero-3-Phosphocholine + Acyl-CoA => CoA + Phosphatidylcholine  (d)

108. Phosphatidylcholine phosphatidohydrolase (R01310[d])
   Phosphatidylcholine + H2O => L-Phosphatidate + Choline  (d)
   Genes: GRMZM2G159125 or GRMZM2G133943 or GRMZM2G066485 or GRMZM2G061969 or GRMZM2G140811 or GRMZM2G108912 or GRMZM2G442551 or GRMZM2G019029 or GRMZM2G343588 or GRMZM2G158008 or GRMZM2G043340 or GRMZM2G438378 or GRMZM5G865943 or PLD1 or GRMZM2G145944 or GRMZM2G312438 or GRMZM2G179792

109. Acyl-CoA 1-acyl-sn-glycero-3-phosphocholine O-acyltransferase (R01318[d])
   Acyl-CoA + 1-Acyl-Sn-Glycero-3-Phosphocholine <=> CoA + Phosphatidylcholine  (d)
   Genes: GRMZM2G096010

110. Phosphatidylcholine sterol O-acyltransferase (R02114[d])
   Sterol + Phosphatidylcholine <=> Steryl Ester + 1-Acyl-Sn-Glycero-3-Phosphocholine  (d)
   Genes: GRMZM2G152895 or GRMZM2G088291 or GRMZM2G152895 or GRMZM2G095763 or GRMZM2G152895 or AC234154.1_FGP008 or GRMZM2G152895 or GRMZM2G376595 or GRMZM2G152895 or GRMZM2G035256 or GRMZM2G152895 or GRMZM2G034534 or GRMZM2G152895 or GRMZM2G007157 or GRMZM2G152895 or GRMZM2G042677 or GRMZM2G152895 or GRMZM2G041369 or GRMZM2G152895 or GRMZM2G044472 or GRMZM2G152895 or GRMZM2G352855 or GRMZM2G152895 or GRMZM2G061885 or GRMZM2G152895 or GRMZM2G058630 or GRMZM2G152895 or GRMZM2G082633 or GRMZM2G088291 or GRMZM2G095763 or GRMZM2G088291 or AC234154.1_FGP008 or GRMZM2G088291 or GRMZM2G376595 or GRMZM2G088291 or GRMZM2G035256 or GRMZM2G088291 or GRMZM2G034534 or GRMZM2G088291 or GRMZM2G007157 or GRMZM2G088291 or GRMZM2G042677 or GRMZM2G088291 or GRMZM2G041369 or GRMZM2G088291 or GRMZM2G044472 or GRMZM2G088291 or GRMZM2G352855 or GRMZM2G088291 or GRMZM2G061885 or GRMZM2G088291 or GRMZM2G058630 or GRMZM2G088291 or GRMZM2G082633 or GRMZM2G095763 or AC234154.1_FGP008 or GRMZM2G095763 or GRMZM2G376595 or GRMZM2G095763 or GRMZM2G035256 or GRMZM2G095763 or GRMZM2G034534 or GRMZM2G095763 or GRMZM2G007157 or GRMZM2G095763 or GRMZM2G042677 or GRMZM2G095763 or GRMZM2G041369 or GRMZM2G095763 or GRMZM2G044472 or GRMZM2G095763 or GRMZM2G352855 or GRMZM2G095763 or GRMZM2G061885 or GRMZM2G095763 or GRMZM2G058630 or GRMZM2G095763 or GRMZM2G082633 or AC234154.1_FGP008 or GRMZM2G376595 or AC234154.1_FGP008 or GRMZM2G035256 or AC234154.1_FGP008 or GRMZM2G034534 or AC234154.1_FGP008 or GRMZM2G007157 or AC234154.1_FGP008 or GRMZM2G042677 or AC234154.1_FGP008 or GRMZM2G041369 or AC234154.1_FGP008 or GRMZM2G044472 or AC234154.1_FGP008 or GRMZM2G352855 or AC234154.1_FGP008 or GRMZM2G061885 or AC234154.1_FGP008 or GRMZM2G058630 or AC234154.1_FGP008 or GRMZM2G082633 or GRMZM2G376595 or GRMZM2G035256 or GRMZM2G376595 or GRMZM2G034534 or GRMZM2G376595 or GRMZM2G007157 or GRMZM2G376595 or GRMZM2G042677 or GRMZM2G376595 or GRMZM2G041369 or GRMZM2G376595 or GRMZM2G044472 or GRMZM2G376595 or GRMZM2G352855 or GRMZM2G376595 or GRMZM2G061885 or GRMZM2G376595 or GRMZM2G058630 or GRMZM2G376595 or GRMZM2G082633 or GRMZM2G035256 or GRMZM2G034534 or GRMZM2G035256 or GRMZM2G007157 or GRMZM2G035256 or GRMZM2G042677 or GRMZM2G035256 or GRMZM2G041369 or GRMZM2G035256 or GRMZM2G044472 or GRMZM2G035256 or GRMZM2G352855 or GRMZM2G035256 or GRMZM2G061885 or GRMZM2G035256 or GRMZM2G058630 or GRMZM2G035256 or GRMZM2G082633 or GRMZM2G034534 or GRMZM2G007157 or GRMZM2G034534 or GRMZM2G042677 or GRMZM2G034534 or GRMZM2G041369 or GRMZM2G034534 or GRMZM2G044472 or GRMZM2G034534 or GRMZM2G352855 or GRMZM2G034534 or GRMZM2G061885 or GRMZM2G034534 or GRMZM2G058630 or GRMZM2G034534 or GRMZM2G082633 or GRMZM2G007157 or GRMZM2G042677 or GRMZM2G007157 or GRMZM2G041369 or GRMZM2G007157 or GRMZM2G044472 or GRMZM2G007157 or GRMZM2G352855 or GRMZM2G007157 or GRMZM2G061885 or GRMZM2G007157 or GRMZM2G058630 or GRMZM2G007157 or GRMZM2G082633 or GRMZM2G042677 or GRMZM2G041369 or GRMZM2G042677 or GRMZM2G044472 or GRMZM2G042677 or GRMZM2G352855 or GRMZM2G042677 or GRMZM2G061885 or GRMZM2G042677 or GRMZM2G058630 or GRMZM2G042677 or GRMZM2G082633 or GRMZM2G041369 or GRMZM2G044472 or GRMZM2G041369 or GRMZM2G352855 or GRMZM2G041369 or GRMZM2G061885 or GRMZM2G041369 or GRMZM2G058630 or GRMZM2G041369 or GRMZM2G082633 or GRMZM2G044472 or GRMZM2G352855 or GRMZM2G044472 or GRMZM2G061885 or GRMZM2G044472 or GRMZM2G058630 or GRMZM2G044472 or GRMZM2G082633 or GRMZM2G352855 or GRMZM2G061885 or GRMZM2G352855 or GRMZM2G058630 or GRMZM2G352855 or GRMZM2G082633 or GRMZM2G061885 or GRMZM2G058630 or GRMZM2G061885 or GRMZM2G082633 or GRMZM2G058630 or GRMZM2G082633

111. CDP-choline 1,2-diacyl-sn-glycerol cholinephosphotransferase (R01321_mod[q])
   CMP + Phosphatidylcholine => CDP-Choline + Diacylglycerol  (q)
   Genes: GRMZM2G466281

112. CDP-choline 1,2-diacyl-sn-glycerol cholinephosphotransferase (R01321_mod[s])
   CMP + Phosphatidylcholine => CDP-Choline + Diacylglycerol  (compartment s)
   Genes: GRMZM2G466281

113. S-Adenosyl-L-methionine ethanolamine-phosphate N-methyltransferase (R02037[c])
   Ethanolamine Phosphate + S-Adenosyl-L-Methionine => N-Methylethanolamine Phosphate + Adenosyl-Homo-Cys  (cytosol)
   Genes: GRMZM2G060886 or GRMZM2G170400 or GRMZM2G060886 or GRMZM2G122296 or GRMZM2G170400 or GRMZM2G122296

114. S-Adenosyl-L-methionine methylethanolamine phosphate N-methyltransferase (R06868[c])
   S-Adenosyl-L-Methionine + N-Methylethanolamine Phosphate => Adenosyl-Homo-Cys + Phosphodimethylethanolamine  (cytosol)
   Genes: GRMZM2G060886 or GRMZM2G170400 or GRMZM2G060886 or GRMZM2G122296 or GRMZM2G170400 or GRMZM2G122296

115. S-Adenosyl-L-methionine phosphodimethylethanolamine N-methyltransferase (R06869[c])
   S-Adenosyl-L-Methionine + Phosphodimethylethanolamine => Adenosyl-Homo-Cys + Choline Phosphate  (cytosol)
   Genes: GRMZM2G060886 or GRMZM2G170400 or GRMZM2G060886 or GRMZM2G122296 or GRMZM2G170400 or GRMZM2G122296

116. CDPethanolamine 1,2-diacylglycerol ethanolaminephosphotransferase (R02057_mod[m])
   Diacylglycerol + CDP-Ethanolamine => CMP + L-1-Phosphatidyl-Ethanolamine  (mitochondrion)
   Genes: GRMZM2G466281

117. Phosphatidylethanolamine phosphatidohydrolase (R02051[m])
   L-1-Phosphatidyl-Ethanolamine + H2O => L-Phosphatidate + Ethanol-Amine  (mitochondrion)
   Genes: GRMZM2G159125 or GRMZM2G133943 or GRMZM2G159125 or GRMZM2G066485 or GRMZM2G159125 or GRMZM2G061969 or GRMZM2G133943 or GRMZM2G066485 or GRMZM2G133943 or GRMZM2G061969 or GRMZM2G066485 or GRMZM2G061969

118. CDPethanolamine 1,2-diacylglycerol ethanolaminephosphotransferase (R02057_mod[p])
   CDP-Ethanolamine + Diacylglycerol => CMP + L-1-Phosphatidyl-Ethanolamine  (compartment p)
   Genes: GRMZM2G466281

119. Phosphatidylethanolamine phosphatidohydrolase (R02051[p])
   L-1-Phosphatidyl-Ethanolamine + H2O => L-Phosphatidate + Ethanol-Amine  (compartment p)
   Genes: GRMZM2G159125 or GRMZM2G133943 or GRMZM2G159125 or GRMZM2G066485 or GRMZM2G159125 or GRMZM2G061969 or GRMZM2G133943 or GRMZM2G066485 or GRMZM2G133943 or GRMZM2G061969 or GRMZM2G066485 or GRMZM2G061969

120. Phsophatidyl-L-serine carboxy-lyase (R02055[p])
   CO2 + L-1-Phosphatidyl-Ethanolamine => H+ + L-1-Phosphatidyl-Serine  (compartment p)
   Genes: GRMZM2G133885 or GRMZM2G001814

121. CDPethanolamine 1,2-diacylglycerol ethanolaminephosphotransferase (R02057_mod[x])
   Diacylglycerol + CDP-Ethanolamine => CMP + L-1-Phosphatidyl-Ethanolamine  (compartment x)
   Genes: GRMZM2G466281

122. Phosphatidylethanolamine phosphatidohydrolase (R02051[x])
   L-1-Phosphatidyl-Ethanolamine + H2O => L-Phosphatidate + Ethanol-Amine  (compartment x)
   Genes: GRMZM2G159125 or GRMZM2G133943 or GRMZM2G159125 or GRMZM2G066485 or GRMZM2G159125 or GRMZM2G061969 or GRMZM2G133943 or GRMZM2G066485 or GRMZM2G133943 or GRMZM2G061969 or GRMZM2G066485 or GRMZM2G061969

123. CDPethanolamine 1,2-diacylglycerol ethanolaminephosphotransferase (R02057_mod[n])
   Diacylglycerol + CDP-Ethanolamine => CMP + L-1-Phosphatidyl-Ethanolamine  (nucleus)
   Genes: GRMZM2G466281

124. Phosphatidylethanolamine phosphatidohydrolase (R02051[n])
   L-1-Phosphatidyl-Ethanolamine + H2O => L-Phosphatidate + Ethanol-Amine  (nucleus)
   Genes: GRMZM2G159125 or GRMZM2G133943 or GRMZM2G159125 or GRMZM2G066485 or GRMZM2G159125 or GRMZM2G061969 or GRMZM2G133943 or GRMZM2G066485 or GRMZM2G133943 or GRMZM2G061969 or GRMZM2G066485 or GRMZM2G061969

125. rxn06233 (R02756[c])
   NADP + 1-Acyl-Sn-Glycerol 3-Phosphate => Acylglycerone Phosphate + H+ + NADPH  (cytosol)
   Genes: GRMZM2G403313

126. rxn06233 (R02756[m])
   NADP + 1-Acyl-Sn-Glycerol 3-Phosphate => Acylglycerone Phosphate + H+ + NADPH  (mitochondrion)
   Genes: GRMZM2G403313

127. rxn06233 (R02756[p])
   NADP + 1-Acyl-Sn-Glycerol 3-Phosphate => Acylglycerone Phosphate + H+ + NADPH  (compartment p)
   Genes: GRMZM2G403313

128. rxn06233 (R02756[x])
   NADP + 1-Acyl-Sn-Glycerol 3-Phosphate => Acylglycerone Phosphate + H+ + NADPH  (compartment x)
   Genes: GRMZM2G403313

129. rxn06233 (R02756[d])
   1-Acyl-Sn-Glycerol 3-Phosphate + NADP => Acylglycerone Phosphate + H+ + NADPH  (d)
   Genes: GRMZM2G403313

130. rxn06233 (R02756[n])
   NADP + 1-Acyl-Sn-Glycerol 3-Phosphate => Acylglycerone Phosphate + H+ + NADPH  (nucleus)
   Genes: GRMZM2G403313

131. rxn06233 (R02756[q])
   NADP + 1-Acyl-Sn-Glycerol 3-Phosphate => Acylglycerone Phosphate + H+ + NADPH  (q)
   Genes: GRMZM2G403313

132. rxn06233 (R02756[s])
   NADP + 1-Acyl-Sn-Glycerol 3-Phosphate => NADPH + Acylglycerone Phosphate + H+  (compartment s)
   Genes: GRMZM2G403313

133. CTP 2,3-bis-O-(geranylgeranyl)-sn-glycerol-1-phosphate cytidylyltransferase (R08966[c])
   2,3-Bis-O-(Geranylgeranyl)Glycerol 1-Phosphate + CTP <=> CDP-2,3-Bis-O-(Geranylgeranyl)-Sn-Glycerol + Diphosphate  (cytosol)

134. CTP 2,3-bis-O-(geranylgeranyl)-sn-glycerol-1-phosphate cytidylyltransferase (R08966[d])
   2,3-Bis-O-(Geranylgeranyl)Glycerol 1-Phosphate + CTP <=> CDP-2,3-Bis-O-(Geranylgeranyl)-Sn-Glycerol + Diphosphate  (d)